One subsystem of AGORA2 Streptococcus mutans TCI 239, a genome-scale metabolic model of Streptococcus mutans TCI 239, version 2.01: 4 reactions and 8 genes.

- CDP-3,6-dideoxy-D-glucose <=> CDP-3,6-dideoxy-D-mannose in the cytosol. CDP-3,6-dideoxy-D-glucose 2-epimerase, encoded by KAK_RS0106395 or wecB [WP_002263104.1].
- dTTP + D-Glucose 1-phosphate + H+ => dTDP-glucose(2-) + Diphosphate in the cytosol. Glucose-1-Phosphate Thymidylyltransferase (EC 2.7.7.24), encoded by rfbA [WP_002263084.1] or KAK_RS0106495.
- dTDP-glucose(2-) => dTDP-4-dehydro-6-deoxy-alpha-D-glucose(2-) + H2O in the cytosol. DTDPglucose 4, 6-Dehydratase (EC 4.2.1.46), encoded by WP_002263087.1 or KAK_RS0106480.
- ATP + alpha-D-Ribose 5-phosphate <=> ADP + H+ + D-Ribose 1,5-bisphosphate in the cytosol. ATP:D-ribose-5-phosphate 1-phosphotransferase, encoded by KAK_RS0104880 or I6L88_RS03990 [WP_002264272.1].

Genes: KAK_RS0106395, wecB, rfbA, KAK_RS0106495, KAK_RS0104880, I6L88_RS03990, WP_002263087.1, KAK_RS0106480

Subsystem: Nucleotide sugar metabolism